Cardiolipin Biosynthesis CL(10:0/14:0/16:1(11Z)/30:0) (PW004114)

Organism: Saccharomyces cerevisiae S288C
Source: YMDB

Reactions of these enzymes among the pathway's metabolites
1. PA(10:0/14:0) + Hydrogen Ion + Cytidine triphosphate => Pyrophosphate + CDP-DG(10:0/14:0); enzyme: Phosphatidate cytidylyltransferase (CDS1), Phosphatidate cytidylyltransferase, mitochondrial (TAM41)
2. CDP-DG(10:0/14:0) + Glycerol 3-phosphate => PGP(16:0/16:0) + Hydrogen Ion + Cytidine monophosphate; enzyme: CDP-diacylglycerol--glycerol-3-phosphate 3-phosphatidyltransferase (PGS1)
3. PGP(16:0/16:0) + water => phosphate + PG(16:0/16:0); enzyme: Phosphatidylglycerophosphatase GEP4, mitochondrial (GEP4)
4. PG(16:0/16:0) + CDP-DG(16:1(11Z)/30:0) => Cytidine monophosphate + Hydrogen Ion + CL(10:0/14:0/16:1(11Z)/30:0); enzyme: Cardiolipin synthase (CRD1)
5. CL(10:0/14:0/16:1(11Z)/30:0) => 1-MLCL(0:0/16:0/16:0/16:0); enzyme: Cld1p (N1P9W4)
6. 2-MLCL(16:0/16:0/16:0/0:0) => CL(10:0/14:0/16:1(11Z)/30:0); enzyme: Taz1p (N1NWI7)

Proteins
Probable 1-acyl-sn-glycerol-3-phosphate acyltransferase (SLC1, YDL052C, P33333); Glycerol-3-phosphate O-acyltransferase 1 (GPT1, YBL011W, P32784); Glycerol-3-phosphate O-acyltransferase 2 (GPT2, YKR067W, P36148); Lysophospholipid acyltransferase (ALE1, YOR175C, Q08548); CDP-diacylglycerol--glycerol-3-phosphate 3-phosphatidyltransferase (PGS1, YCL004W, P25578); Phosphatidate cytidylyltransferase (CDS1, YBR029C, P38221); Cardiolipin synthase (CRD1, YDL142C, Q07560); Lipase 5 (TGL5, YOR081C, Q12043); Lipase 4 (TGL4, YKR089C, P36165); Phosphatidylglycerophosphatase GEP4, mitochondrial (GEP4, YHR100C, P38812); Taz1p (N1NWI7); Cld1p (N1P9W4); Mitochondrial distribution and morphology protein 35 (MDM35, YKL053C-A, O60200); Mitochondrial distribution and morphology protein 10 (MDM10, YAL010C, P18409); Maintenance of mitochondrial morphology protein 1 (MMM1, YLL006W, P41800); Mitochondrial distribution and morphology protein 34 (MDM34, YGL219C, P53083); Phosphatidate cytidylyltransferase, mitochondrial (TAM41, YGR046W, P53230); Protein UPS1, mitochondrial (UPS1, YLR193C, Q05776); Lysophosphatidic acid:oleoyl-CoA acyltransferase 1 (LOA1, YPR139C, Q06508); Mitochondrial distribution and morphology protein 12 (MDM12, YOL009C, Q92328)

Metabolites
Coenzyme A; Glycerol 3-phosphate; Pyrophosphate; LPA(16:0/0:0); Cytidine triphosphate; Palmityl-CoA; Dihydroxyacetone phosphate; Cytidine monophosphate; NADPH; NADP; hexadec-2-enoyl-CoA; palmitoyl-CoA; hydron; water; phosphate; PA(16:0/16:1(9Z)); CL(10:0/14:0/16:1(11Z)/30:0); 1-MLCL(0:0/16:0/16:0/16:0); 2-MLCL(16:0/16:0/16:0/0:0); CDP-DG(10:0/14:0); CDP-DG(16:1(11Z)/30:0); PA(10:0/14:0); PGP(16:0/16:0); PG(16:0/16:0); Glycerone phosphate